Glycine and Serine Metabolism in Saccharomyces cerevisiae S288C
Subsystem of Results_151012_ethanol_0.25_iMM904_NADcorrected_1127_FTHFLm_g_m_n_c (tlawrence3/Tasmanian-Devil), a genome-scale metabolic model of Saccharomyces cerevisiae S288C. It holds 3 reactions and 6 genes.
The model file names no subsystems; reactions are grouped by the subsystem or pathway that their identifiers have in BiGG, VMH, KEGG or MetaCyc, so a group may be only a fragment of its pathway.

1. Alanine glyoxylate aminotransferase  irreversible, EC 2.6.1.44
   L_Alanine + Glyoxylate -> Glycine + Pyruvate  (cytosol)
   Genes: AGX1 [YFL030W]

2. Glycine hydroxymethyltransferase, reversible, EC 2.1.2.1
   L_Serine + 5 6 7 8 Tetrahydrofolate <-> Glycine + 5 10 Methylenetetrahydrofolate  (cytosol)
   Genes: SHM2 [YLR058C]

3. Glycine cleavage system  mitochondrial, EC 1.4.4.2, 1.8.1.4, 2.1.2.10
   Glycine + 5 6 7 8 Tetrahydrofolate -> CO2 + 5 10 Methylenetetrahydrofolate  (mitochondrion)
   Genes: GCV1 [YDR019C] and GCV2 [YMR189W] and GCV3 [YAL044C] and LPD1 [YFL018C]